D-Amino acid metabolism - Rhodococcus sp. DN22
KEGG pathway rhoo00470
Organism: Rhodococcus sp. DN22 (Prokaryotes > Bacteria > Actinomycetota > Rhodococcus)
The steps and any description are KEGG's general ones. This genome's genes are matched to them by orthology.
Only part of this genome's gene assignments is listed here.
Class: Metabolism > Metabolism of other amino acids

[Reactions]
D-Arginine => D-Ornithine. D-Arginine + H2O <=> D-Ornithine + Urea (R02458, EC 3.5.3.10). Catalysed by guanidinobutyrase / D-arginase: speB (RA302_03115).
L-Alanine <=> D-Alanine (R00401, EC 5.1.1.1). Catalysed by alanine racemase: alr (RA302_09545).
D-Alanine => D-Alanyl-D-alanine. ATP + 2 D-Alanine <=> ADP + Orthophosphate + D-Alanyl-D-alanine (R01150, EC 6.3.2.4). Catalysed by D-alanine-D-alanine ligase: RA302_11735.
D-Glutamine => D-Glutamate. D-Glutamine + H2O <=> D-Glutamate + Ammonia (R01579, EC 3.5.1.2). Catalysed by glutaminase: glsA (RA302_13515); phosphoribosylformylglycinamidine synthase subunit PurQ / glutaminase: purQ (RA302_05080).
D-Glutamate => UDP-N-acetylmuramoyl-L-alanyl-D-glutamate. ATP + UDP-N-acetylmuramoyl-L-alanine + D-Glutamate <=> ADP + Orthophosphate + UDP-N-acetylmuramoyl-L-alanyl-D-glutamate (R02783, EC 6.3.2.9). Catalysed by UDP-N-acetylmuramoylalanine--D-glutamate ligase: murD (RA302_17000).
L-Glutamate <=> D-Glutamate (R00260, EC 5.1.1.3). Catalysed by glutamate racemase: RA302_08880.
LL-2,6-Diaminoheptanedioate <=> meso-2,6-Diaminoheptanedioate (R02735, EC 5.1.1.7). Catalysed by diaminopimelate epimerase: dapF (RA302_13165).
meso-2,6-Diaminoheptanedioate => L-Lysine. meso-2,6-Diaminoheptanedioate <=> L-Lysine + CO2 (R00451, EC 4.1.1.20). Catalysed by diaminopimelate decarboxylase: lysA (RA302_18630), lysA (RA302_18975).
